One subsystem of . (ModelSEED/MicrobiomeNotebooks), a genome-scale metabolic model of Blautia hansenii DSM 20583: 10 reactions and 6 genes.
The model file names no subsystems; reactions are grouped by the subsystem or pathway that their identifiers have in BiGG, VMH, KEGG or MetaCyc, so a group may be only a fragment of its pathway.

reaction | equation | compartment | EC | gene rule | PMID
sn-Glycero-3-phosphocholine glycerophosphohydrolase | H2O + Glycerophosphocholine => H+ + Glycerol-3-phosphate + Choline | cytosol | 3.1.4.2, 3.1.4.46 | KPMKPI_00385 or KPMKPI_06735 or KPMKPI_10760 or KPMKPI_11380 | -
sn-Glycerol-3-phosphate:NADP+ 2-oxidoreductase | NADP + Glycerol-3-phosphate <=> NADPH + H+ + Glycerone-phosphate | cytosol | 1.1.1.94 | KPMKPI_07915 | -
sn-Glycerol-3-phosphate:NAD+ 2-oxidoreductase | NAD + Glycerol-3-phosphate <=> NADH + H+ + Glycerone-phosphate | cytosol | 1.1.1.8, 1.1.1.94 | KPMKPI_07915 | -
CTP:sn-glycerol-3-phosphate cytidylyltransferase | CTP + Glycerol-3-phosphate => PPi + CDPglycerol | cytosol | 2.7.7.39 | KPMKPI_00470 | -
Geranylgeranyl diphosphate:sn-glyceryl phosphate geranylgeranyltransferase | Glycerol-3-phosphate + Geranylgeranyl diphosphate => sn-3-O-(Geranylgeranyl)glycerol 1-phosphate + PPi | cytosol | 2.5.1.41 | - | -
Geranylgeranyl diphosphate:sn-3-O-(geranylgeranyl)glycerol 1-phosphate geranylgeranyltransferase | Geranylgeranyl diphosphate + sn-3-O-(Geranylgeranyl)glycerol 1-phosphate => 2,3-Bis-O-(geranylgeranyl)glycerol 1-phosphate + PPi + H+ | cytosol | 2.5.1.42 | - | -
CTP:2,3-bis-O-(geranylgeranyl)-sn-glycerol-1-phosphatecytidylyltransferase | CTP + 2,3-Bis-O-(geranylgeranyl)glycerol 1-phosphate => PPi + CDP-2,3-bis-O-(geranylgeranyl)-sn-glycerol | cytosol | 2.7.7.67 | - | -
CDP-2,3-bis-O-(geranylgeranyl)-sn-glycerol:L-serine 2,3-bis-O-(geranylgeranyl)-sn-glycerol phosphotransferase | CDP-2,3-bis-O-(geranylgeranyl)-sn-glycerol + L-Serine => CMP + H+ + (2S,8S,12E,16E,20E)-2-azaniumyl-13,17,21,25-tetramethyl-5-oxido-8-{[(2E,6E,10E)-3,7,11,15-tetramethylhexadeca-2,6,10,14-tetraen-1-yl]oxy}-4,6,10-trioxa-5-phosphahexacosa-12,16,20,24-tetraen-1-oate 5-oxide | cytosol | 2.7.8.38 | - | -
2,3-bis-(O-phytany)l-sn-glycerol 1-phosphate:NAD+ oxidoreductase | 8 NADH + 8 H+ + 2,3-Bis-O-(geranylgeranyl)glycerol 1-phosphate => 8 NAD + (2S)-2,3-bis{[(3R,7R,11R)-3,7,11,15-tetramethylhexadecyl]oxy}propyl phosphate | cytosol | 1.3.1.101 | - | -
sn-Glycero-3-phosphoethanolamine glycerophosphohydrolase | H2O + Glycerophosphoethanolamine => H+ + Glycerol-3-phosphate + Aminoethanol | cytosol | 3.1.4.2, 3.1.4.46 | KPMKPI_00385 or KPMKPI_06735 or KPMKPI_10760 or KPMKPI_11380 | -

Subsystem: Glycerophospholipid metabolism